Pathway: ABC transporters - Pseudomonas putida BIRD-1
KEGG pathway ppb02010
Organism: Pseudomonas putida BIRD-1 (Prokaryotes > Bacteria > other Gammaproteobacteria > Pseudomonas)
Derived from the reference map by orthology, which does not show that the pathway is active here.
Class: Environmental Information Processing > Membrane transport

The ATP-binding cassette (ABC) transporters form one of the largest known protein families, and are widespread in bacteria, archaea, and eukaryotes. They couple ATP hydrolysis to active transport of a wide variety of substrates such as ions, sugars, lipids, sterols, peptides, proteins, and drugs. The structure of a prokaryotic ABC transporter usually consists of three components; typically two integral membrane proteins each having six transmembrane segments, two peripheral proteins that bind and hydrolyze ATP, and a periplasmic (or lipoprotein) substrate-binding protein. Many of the genes for the three components form operons as in fact observed in many bacterial and archaeal genomes. On the other hand, in a typical eukaryotic ABC transporter, the membrane spanning protein and the ATP-binding protein are fused, forming a multi-domain protein with the membrane-spanning domain (MSD) and the nucleotide-binding domain (NBD).

## Interactions and regulation (reference wiring, genes placed by orthology)
  Sulfate/Thiosulfate is linked to the complex of cysA + cysW + cysT + PPUBIRD1_1552 [cysP] (relation type not given).
  Orthophosphate is linked to the complex of pstB/PPUBIRD1_3017 [pstB] + pstA/PPUBIRD1_3018 [pstA] + PPUBIRD1_3019 [pstC]/PPUBIRD1_5120 [pstC] + PPUBIRD1_1961 [pstS]/PPUBIRD1_3020 [pstS]/PPUBIRD1_5121 [pstS] (relation type not given).
  Orthophosphoric monoester is linked to the complex of PPUBIRD1_0874 [phnC] + PPUBIRD1_0875 [phnE]/PPUBIRD1_0876 [phnE] + PPUBIRD1_0873 [phnD] (relation type not given).
  Capsular polysaccharide is linked to the complex of PPUBIRD1_3804 [kpsT] + PPUBIRD1_3805 [kpsE] (relation type not given).
  Taurine is linked to the complex of tauB + tauC + tauA (relation type not given).
  Alkanesulfonate is linked to the complex of ssuB + ssuC + ssuA/PPUBIRD1_2266 [ssuA] (relation type not given).
  L-Glutamate/L-Aspartate is linked to the complex of PPUBIRD1_1118 [gltL] + PPUBIRD1_1120 [gltJ] + PPUBIRD1_1119 [gltK] + PPUBIRD1_1121 [gltI] (relation type not given).
  Fe3+ is linked to the complex of PPUBIRD1_1128 [afuC]/PPUBIRD1_4927 [afuC] + PPUBIRD1_4672 [afuB]/PPUBIRD1_4926 [afuB]/PPUBIRD1_4990 [afuB] + PPUBIRD1_4671 [afuA]/PPUBIRD1_4925 [afuA]/PPUBIRD1_4991 [afuA] (relation type not given).
  Molybdate is linked to the complex of modC + modB + modA (relation type not given).
  L-Cystine is linked to the complex of PPUBIRD1_0249 [tcyC] + PPUBIRD1_0250 [tcyB] + PPUBIRD1_0251 [tcyA]/PPUBIRD1_4948 [tcyA] (relation type not given).
  L-Amino acid is linked to the complex of aapP + aapM + aapQ + aapJ (relation type not given).
  Lipoprotein is linked to the complex of lolD + lolC/PPUBIRD1_3498 [lolC_E_F] (relation type not given).
  Putrescine is linked to the complex of potI + potG + potF group (potF, potF_2, PPUBIRD1_0011 [potF], PPUBIRD1_0924 [potF], PPUBIRD1_2043 [potF], PPUBIRD1_2585 [potF], PPUBIRD1_3456 [potF]) + potH (relation type not given).
  L-Arginine/L-Ornithine is linked to the complex of PPUBIRD1_1418 [aotP] + PPUBIRD1_1416 [aotQ] + PPUBIRD1_1417 [aotM] + PPUBIRD1_1415 [aotJ] (relation type not given).
  Lipopolysaccharide is linked to the complex of PPUBIRD1_1006 [lptB] + PPUBIRD1_1033 [lptG] + PPUBIRD1_1032 [lptF] (relation type not given).
  Heme is linked to the complex of PPUBIRD1_1524 [ccmA] + ccmB + ccmC (relation type not given).
  Maltose/Maltodextrin is linked to malK/PPUBIRD1_1068 [msmX] (relation type not given).
  Betaine/Choline/L-Proline is linked to the complex of PPUBIRD1_0323 [proV] + PPUBIRD1_0324 [proW]/PPUBIRD1_2235 [proW] + PPUBIRD1_0105 [proX] group (PPUBIRD1_0105 [proX], PPUBIRD1_0325 [proX], PPUBIRD1_0333 [proX], PPUBIRD1_2236 [proX], PPUBIRD1_3876 [proX]) (relation type not given).
  Betaine/Choline/L-Proline is linked to the complex of PPUBIRD1_0919 [opuA] + PPUBIRD1_0920 [opuBD]/PPUBIRD1_0922 [opuBD] + PPUBIRD1_0921 [opuC] (relation type not given).
  Galactose oligosaccharide/Cyclomaltodextrin/Maltodextrin is linked to malK/PPUBIRD1_1068 [msmX] (relation type not given).
  L-Lysine/L-Arginine/L-Ornithine is linked to the complex of PPUBIRD1_0307 [putative lysine/arginine/ornithine/histidine/octopine transport system permease protein] + PPUBIRD1_0309 [putative lysine/arginine/ornithine/histidine/octopine transport system ATP-binding protein] + PPUBIRD1_0306 [putative lysine/arginine/ornithine/histidine/octopine transport system permease protein] + PPUBIRD1_0308 [putative lysine/arginine/ornithine/histidine/octopine transport system substrate-binding protein] (relation type not given).
  L-Valine/L-Leucine/L-Isoleucine is linked to the complex of braG/PPUBIRD1_0666 [livF]/PPUBIRD1_4650 [livF] + livG/PPUBIRD1_0667 [livG]/PPUBIRD1_4651 [livG] + livM/PPUBIRD1_0668 [livM]/PPUBIRD1_4652 [livM] + PPUBIRD1_0669 [livH]/PPUBIRD1_1184 [livH]/PPUBIRD1_4653 [livH] + braC group (braC, PPUBIRD1_0670 [livK], PPUBIRD1_3047 [livK], PPUBIRD1_4654 [livK]) (relation type not given).
  Melibiose/Raffinose/Isomaltotriose is linked to PPUBIRD1_1068 [msmX] (relation type not given).
  Mannitol/D-Sorbitol is linked to malK/PPUBIRD1_1068 [msmX] (relation type not given).
  D-Methionine is linked to the complex of metN1/metN2 + PPUBIRD1_0141 [metI]/PPUBIRD1_0242 [metI] + PPUBIRD1_0140 [metQ]/PPUBIRD1_0244 [metQ]/PPUBIRD1_4958 [metQ] (relation type not given).
  Urea is linked to the complex of PPUBIRD1_4632 [urtE] + PPUBIRD1_4631 [urtD] + PPUBIRD1_4630 [urtC] + PPUBIRD1_4629 [urtB] + PPUBIRD1_4628 [urtA] (relation type not given).
  Sucrose/Maltose/alpha,alpha-Trehalose is linked to PPUBIRD1_1068 [msmX] (relation type not given).
  Dipeptide/Heme/5-Aminolevulinate is linked to the complex of dppF + PPUBIRD1_0930 [dppD] + PPUBIRD1_0931 [dppC] + dppB + PPUBIRD1_0933 [dppA] group (PPUBIRD1_0933 [dppA], PPUBIRD1_0935 [dppA], PPUBIRD1_0936 [dppA], PPUBIRD1_5077 [dppA]) (relation type not given).
  alpha,alpha-Trehalose/Maltose is linked to the complex of malK + PPUBIRD1_2471 [thuG] + PPUBIRD1_2472 [thuF] + PPUBIRD1_2473 [thuE] (relation type not given).
  Cellobiose is linked to PPUBIRD1_1068 [msmX] (relation type not given).
  alpha-1,5-L-Arabinobiose/alpha-1,5-L-Arabinotriose/alpha-1,5-L-Arabinotetraose is linked to PPUBIRD1_1068 [msmX] (relation type not given).
  Chitobiose is linked to PPUBIRD1_1068 [msmX] (relation type not given).
  Phospholipid is linked to the complex of ttg2A/PPUBIRD1_0170 [mlaF] + PPUBIRD1_0171 [mlaE]/PPUBIRD1_1012 [mlaE] + ttg2D + ttg2C/PPUBIRD1_0169 [mlaD] + ttg2E (relation type not given).
  Vitamin B12 is linked to PPUBIRD1_0565 [btuF] (relation type not given).
  D-Glucose/D-Mannose is linked to the complex of PPUBIRD1_1068 [msmX] + PPUBIRD1_1067 [gtsC] + PPUBIRD1_1066 [gtsB] + PPUBIRD1_1065 [gtsA] (relation type not given).
  Zinc cation is linked to the complex of znuC/PPUBIRD1_1979 [znuC] + znuB/PPUBIRD1_1978 [znuB] + PPUBIRD1_0148 [znuA]/PPUBIRD1_1980 [znuA] (relation type not given).
  AI-2/D-Ribose/D-Xylose is linked to the complex of PPUBIRD1_3223 [rbsA] + PPUBIRD1_3222 [rbsC] + rbsB (relation type not given).
  Glycerol is linked to the complex of PPUBIRD1_3394 [glpS] + PPUBIRD1_3391 [glpQ] + PPUBIRD1_3392 [glpP] + PPUBIRD1_3389 [glpV] + PPUBIRD1_3393 [glpT] (relation type not given).

## Genes
  PPUBIRD1_0011: ABC transporter, periplasmic polyamine-binding protein, putative [K11073]
  PPUBIRD1_0105: Glycine betaine-binding protein [K02002]
  PPUBIRD1_0140: NLPA lipoprotein [K02073]
  PPUBIRD1_0141: ABC transporter, permease protein [K02072]
  metN1 (PPUBIRD1_0142): MetN1 [K02071]
  znuB (PPUBIRD1_0145): ZnuB [K09816]
  znuC (PPUBIRD1_0146): ZnuC [K09817; EC 7.2.2.20]
  PPUBIRD1_0148: Periplasmic solute binding protein [K09815]
  PPUBIRD1_0169: Hypothetical protein, conserved [K02067]
  PPUBIRD1_0170: ABC transporter related protein [K02065]
  PPUBIRD1_0171: Hypothetical protein, conserved [K02066]
  PPUBIRD1_0197: Toxin secretion ATP-binding protein [K12541]
  PPUBIRD1_0242: Binding-protein-dependent transport systems inner membrane component [K02072]
  metN2 (PPUBIRD1_0243): MetN2 [K02071]
  PPUBIRD1_0244: NLPA lipoprotein [K02073]
  PPUBIRD1_0249: Putative amino-acid ABC transporter ATP-binding protein [K10010; EC 7.4.2.1]
  PPUBIRD1_0250: Polar amino acid ABC transporter inner membrane subunit [K10009]
  PPUBIRD1_0251: Cystine transporter subunit [K02424]
  tauC (PPUBIRD1_0257): TauC [K15552]
  tauB (PPUBIRD1_0258): TauB [K10831; EC 7.6.2.7]
  tauA (PPUBIRD1_0259): TauA [K15551]
  ssuA (PPUBIRD1_0263): SsuA [K15553]
  ssuC (PPUBIRD1_0265): SsuC [K15554]
  ssuB (PPUBIRD1_0266): SsuB [K15555; EC 7.6.2.14]
  PPUBIRD1_0306: Polar amino acid ABC transporter, inner membrane subunit [K23057]
  PPUBIRD1_0307: Polar amino acid ABC transporter, inner membrane subunit [K23056]
  PPUBIRD1_0308: Amino acid ABC transporter, periplasmic amino acid-binding protein [K23055]
  PPUBIRD1_0309: ABC transporter related protein [K23058; EC 7.4.2.1]
  PPUBIRD1_0323: Glycine betaine/L-proline ABC transporter, ATP-binding subunit [K02000; EC 7.6.2.9]
  PPUBIRD1_0324: Glycine betaine/L-proline ABC transporter, permease protein [K02001]
  PPUBIRD1_0325: Glycine betaine/L-proline ABC transporter, periplasmic binding protein [K02002]
  PPUBIRD1_0333: Substrate-binding region of ABC-type glycine betaine transport system [K02002]
  PPUBIRD1_0565: Periplasmic binding protein [K06858]
  PPUBIRD1_0666: ABC transporter related protein [K01996]
  PPUBIRD1_0667: ABC transporter related protein [K01995]
  PPUBIRD1_0668: Inner-membrane translocator [K01998]
  PPUBIRD1_0669: Inner-membrane translocator [K01997]
  PPUBIRD1_0670: Branched chain amino acid ABC transporter amino acid-binding protein [K01999]
  PPUBIRD1_0850: ABC transporter related protein [K12541]
  PPUBIRD1_0873: Phosphonate ABC transporter periplasmic phosphonate-binding protein [K02044]
  PPUBIRD1_0874: Phosphonates import ATP-binding protein phnC [K02041; EC 7.3.2.2]
  PPUBIRD1_0875: Phosphonate ABC transporter, inner membrane subunit [K02042]
  PPUBIRD1_0876: Phosphonate ABC transporter, inner membrane subunit [K02042]
  PPUBIRD1_0919: Glycine betaine/L-proline ABC transporter, ATPase subunit [K05847; EC 7.6.2.9]
  PPUBIRD1_0920: Binding-protein-dependent transport systems inner membrane component [K05846]
  PPUBIRD1_0921: Substrate-binding region of ABC-type glycine betaine transport system [K05845]
  PPUBIRD1_0922: Binding-protein-dependent transport systems inner membrane component [K05846]
  PPUBIRD1_0924: Extracellular solute-binding protein [K11073]
  dppF (PPUBIRD1_0929): DppF [K12372]
  PPUBIRD1_0930: Oligopeptide/dipeptide ABC transporter, ATPase subunit [K12371]
  PPUBIRD1_0931: Binding-protein-dependent transport systems inner membrane component [K12370]
  dppB (PPUBIRD1_0932): DppB [K12369]
  PPUBIRD1_0933: Extracellular solute-binding protein [K12368]
  PPUBIRD1_0935: Extracellular solute-binding protein [K12368]
  PPUBIRD1_0936: Extracellular solute-binding protein [K12368]
  PPUBIRD1_1006: ABC transporter related protein [K06861; EC 7.5.2.5]
  ttg2A (PPUBIRD1_1011): Ttg2A [K02065]
  PPUBIRD1_1012: Hypothetical protein, conserved [K02066]
  ttg2C (PPUBIRD1_1013): Ttg2C [K02067]
  ttg2D (PPUBIRD1_1014): Ttg2D [K07323]
  ttg2E (PPUBIRD1_1015): Ttg2E [K07122]
  PPUBIRD1_1032: Permease YjgP/YjgQ family protein [K07091]
  PPUBIRD1_1033: Permease YjgP/YjgQ family protein [K11720]
  PPUBIRD1_1065: Sugar ABC transporter, periplasmic sugar-binding protein [K17315]
  PPUBIRD1_1066: Binding-protein-dependent transport systems inner membrane component [K17316]
  PPUBIRD1_1067: Binding-protein-dependent transport systems inner membrane component [K17317]
  PPUBIRD1_1068: Sugar ABC transporter, ATP-binding subunit [K10112; EC 7.5.2.-]
  PPUBIRD1_1118: ABC transporter related protein [K10004; EC 7.4.2.1]
  PPUBIRD1_1119: Polar amino acid ABC transporter, inner membrane subunit [K10002]
  PPUBIRD1_1120: Polar amino acid ABC transporter inner membrane subunit [K10003]
  PPUBIRD1_1121: Extracellular solute-binding protein [K10001]
  PPUBIRD1_1128: ABC transporter ATP-binding protein [K02010; EC 7.2.2.7]
  braG (PPUBIRD1_1181): BraG [K01996]
  livG (PPUBIRD1_1182): LivG [K01995]
  livM (PPUBIRD1_1183): LivM [K01998]
  PPUBIRD1_1184: Inner-membrane translocator [K01997]
  braC (PPUBIRD1_1185): BraC [K01999]
  PPUBIRD1_1357: ABC transporter related protein [K18893]
  PPUBIRD1_1415: Cationic amino acid ABC transporter, periplasmic binding protein [K10022]
  PPUBIRD1_1416: Polar amino acid ABC transporter inner membrane subunit [K10024]
  PPUBIRD1_1417: Polar amino acid ABC transporter inner membrane subunit [K10023]
  PPUBIRD1_1418: Basic amino acid ABC transporter, ATP-binding protein [K10025; EC 7.4.2.1]
  PPUBIRD1_1524: Cytochrome c biogenesis ATP-binding export protein ccmA [K02193; EC 7.6.2.5]
  ccmB (PPUBIRD1_1525): CcmB [K02194]
  ccmC (PPUBIRD1_1526): CcmC [K02195]
  ccmD (PPUBIRD1_1527): CcmD [K02196]
  PPUBIRD1_1552: Sulfate ABC transporter, periplasmic sulfate-binding protein [K02048]
  pvdE (PPUBIRD1_1634): PvdE [K06160]
  PPUBIRD1_1640: Macrolide export ATP-binding/permease protein macB [K05685; EC 7.6.2.-]
  PPUBIRD1_1699: ABC transporter related protein [K13896]
  PPUBIRD1_1700: Binding-protein-dependent transport systems inner membrane component [K13895]
  PPUBIRD1_1701: Binding-protein-dependent transport systems inner membrane component [K13894]
  PPUBIRD1_1702: Peptide ABC transporter, periplasmic peptide-binding protein [K13893]
  PPUBIRD1_1703: Peptide ABC transporter, periplasmic peptide-binding protein [K13893]
  modC (PPUBIRD1_1950): ModC [K02017; EC 7.3.2.5]
  modB (PPUBIRD1_1951): ModB [K02018]
  modA (PPUBIRD1_1952): ModA [K02020]
  PPUBIRD1_1961: OmpA/MotB domain protein [K02040]
  PPUBIRD1_1978: Hypothetical protein, conserved [K09816]
  PPUBIRD1_1979: ABC transporter related protein [K09817; EC 7.2.2.20]
  PPUBIRD1_1980: Periplasmic solute binding protein [K09815]
  PPUBIRD1_2043: Periplasmic polyamine-binding protein, putative [K11073]
  PPUBIRD1_2235: Binding-protein-dependent transport systems inner membrane component [K02001]
  PPUBIRD1_2236: Substrate-binding region of ABC-type glycine betaine transport system [K02002]
  PPUBIRD1_2266: Aliphatic sulfonate ABC transporter periplasmic ligand-binding protein [K15553]
  malK (PPUBIRD1_2470): MalK [K10111; EC 7.5.2.-]
  PPUBIRD1_2471: Sugar ABC transporter, permease protein [K10238]
  PPUBIRD1_2472: Sugar ABC transporter, permease protein [K10237]
  PPUBIRD1_2473: Sugar ABC transporter, periplasmic sugar-binding protein [K10236]
  PPUBIRD1_2585: Periplasmic polyamine-binding protein, putative [K11073]
  PPUBIRD1_2642: Extracellular solute-binding protein [K13893]
  PPUBIRD1_2643: Binding-protein-dependent transport systems inner membrane component [K13894]
  PPUBIRD1_2644: Binding-protein-dependent transport systems inner membrane component [K13895]
  PPUBIRD1_3017: Phosphate import ATP-binding protein pstB 1 [K02036; EC 7.3.2.1]
  PPUBIRD1_3018: Phosphate ABC transporter, inner membrane subunit PstA [K02038]
  PPUBIRD1_3019: Phosphate ABC transporter inner membrane protein [K02037]
  PPUBIRD1_3020: Phosphate ABC transporter, periplasmic phosphate-binding protein [K02040]
  PPUBIRD1_3047: ABC-type branched-chain amino acid transport systems periplasmic component-like protein [K01999]
  PPUBIRD1_3062: ABC transporter ATP-binding protein [K18893]
  PPUBIRD1_3084: ABC transporter, permease/ATP-binding protein, putative [K14698; EC 7.-.-.-]
  PPUBIRD1_3085: ABC transporter, permease/ATP-binding protein, putative [K14699; EC 7.-.-.-]
  PPUBIRD1_3219: D-ribose pyranase [K06726; EC 5.4.99.62]
  PPUBIRD1_3222: Monosaccharide-transporting ATPase [K10440]
  PPUBIRD1_3223: ABC transporter related protein [K10441; EC 7.5.2.7]
  rbsB (PPUBIRD1_3224): RbsB [K10439]
  PPUBIRD1_3389: Extracellular solute-binding protein, family 1 [K17321]
  PPUBIRD1_3391: Binding-protein-dependent transport systems inner membrane component [K17323]
  PPUBIRD1_3392: Binding-protein-dependent transport systems inner membrane component [K17322]
  PPUBIRD1_3393: Sugar ABC transporter, ATP-binding protein [K17325]
  PPUBIRD1_3394: Sugar ABC transporter, ATP-binding protein [K17324]
  PPUBIRD1_3413: ABC transporter [K02471]
  PPUBIRD1_3456: Periplasmic polyamine-binding protein, putative [K11073]
  PPUBIRD1_3498: LolC/E family lipoprotein releasing system, transmembrane protein [K09808]
  lolD (PPUBIRD1_3499): LolD [K09810; EC 7.6.2.-]
  lolC (PPUBIRD1_3500): LolC [K09808]
  PPUBIRD1_3804: ABC transporter related protein [K09689; EC 7.6.2.12]
  PPUBIRD1_3805: Lipopolysaccharide biosynthesis protein [K10107]
  PPUBIRD1_3876: Substrate-binding region of ABC-type glycine betaine transport system [K02002]
  aapP (PPUBIRD1_4260): AapP [K09972; EC 7.4.2.1]
  aapM (PPUBIRD1_4261): AapM [K09971]
  aapQ (PPUBIRD1_4262): AapQ [K09970]
  aapJ (PPUBIRD1_4263): AapJ [K09969]
  PPUBIRD1_4628: Branched-chain amino acid ABC transporter, periplasmic amino acid-binding protein, putative [K11959]
  PPUBIRD1_4629: Inner-membrane translocator [K11960]
  PPUBIRD1_4630: Branched-chain amino acid ABC transporter, permease protein, putative [K11961]
  PPUBIRD1_4631: ABC transporter related protein [K11962]
  PPUBIRD1_4632: ABC transporter related protein [K11963]
  PPUBIRD1_4650: Branched chain amino acid ABC transporter ATP-binding protein [K01996]
  PPUBIRD1_4651: Branched chain amino acid ABC transporter ATP-binding protein [K01995]
  PPUBIRD1_4652: Inner-membrane translocator [K01998]
  PPUBIRD1_4653: Inner-membrane translocator [K01997]
  PPUBIRD1_4654: Extracellular ligand-binding receptor [K01999]
  PPUBIRD1_4671: Iron ABC transporter, periplasmic iron-binding protein, putative [K02012]
  PPUBIRD1_4672: Binding-protein-dependent transport systems inner membrane component [K02011]
  PPUBIRD1_4718: Lipid [K11085; EC 7.5.2.6]
  PPUBIRD1_4898: Hypothetical protein, conserved [K09811]
  ftsE (PPUBIRD1_4899): FtsE [K09812]
  PPUBIRD1_4925: ABC transporter, periplasmic binding protein [K02012]
  PPUBIRD1_4926: ABC transporter, permease protein [K02011]
  PPUBIRD1_4927: ABC transporter, ATP-binding protein [K02010; EC 7.2.2.7]
  PPUBIRD1_4948: Hypothetical protein, conserved [K02424]
  PPUBIRD1_4958: NLPA lipoprotein [K02073]
  cysA (PPUBIRD1_4961): CysA [K02045; EC 7.3.2.3]
  cysW (PPUBIRD1_4962): CysW [K02047]
  cysT (PPUBIRD1_4963): CysT [K02046]
  PPUBIRD1_4965: Sulfate ABC transporter, periplasmic sulfate-binding protein [K23163]
  potI (PPUBIRD1_4972): PotI [K11074]
  potH (PPUBIRD1_4973): PotH [K11075]
  potG (PPUBIRD1_4974): PotG [K11076; EC 7.6.2.16]
  potF (PPUBIRD1_4975): PotF [K11073]
  potF_2 (PPUBIRD1_4976): PotF_2 [K11073]
  PPUBIRD1_4990: Binding-protein-dependent transport systems inner membrane component [K02011]
  PPUBIRD1_4991: Iron ABC transporter, periplasmic iron-binding protein, putative [K02012]
  PPUBIRD1_5077: Extracellular solute-binding protein [K12368]
  pstB (PPUBIRD1_5118): PstB [K02036; EC 7.3.2.1]
  pstA (PPUBIRD1_5119): PstA [K02038]
  PPUBIRD1_5120: Binding-protein-dependent transport systems inner membrane component [K02037]
  PPUBIRD1_5121: Phosphate binding protein [K02040]

## Compounds on the reference map, across all species
Orthophosphate; L-Glutamate; D-Glucose; Heme; Manganese; Glycine; Zinc cation; L-Alanine; L-Lysine; L-Aspartate; Glutathione; Sulfate; L-Arginine; L-Glutamine; L-Serine; Copper; L-Ornithine; L-Phenylalanine; Urea; Nitrite; Sucrose; sn-Glycerol 3-phosphate; D-Fructose; Oligopeptide; Dipeptide; Choline; Glycerol; Biotin; D-Ribose; L-Leucine; Putrescine; L-Histidine; myo-Inositol; N-Acetyl-D-glucosamine; L-Proline; L-Amino acid; D-Mannose; Cobalt ion; D-Xylose; L-Valine; Cellobiose; L-Threonine; Maltose; Adenosine; Lactose; Nitrate; Taurine; Riboflavin; L-Arabinose; HCO3-; Nickel; Inosine; Uridine; Spermidine; Thiosulfate; Deoxyguanosine; D-Galacturonate; Lipopolysaccharide; Thiamine; Xylitol; Guanosine; Mannitol; L-Isoleucine; 5-Aminolevulinate; Pectate; Cytidine; Carnitine; L-Cystine; Raffinose; Erythritol; Deoxyuridine; Deoxyadenosine; Betaine; D-Sorbitol; D-Methionine; Phospholipid; Deoxycytidine; Choline sulfate; Cyclomaltodextrin; alpha,alpha-Trehalose; Orthophosphoric monoester; Hydroxyproline; Inositol 1-phosphate; 4-Trimethylammoniobutanoate; 4-Amino-5-hydroxymethyl-2-methylpyrimidine; Sodium cation; Cyanate; D-Allose; Phthalate; Xylobiose; Bacitracin; Chitobiose; Nopaline; D-Rhamnose; Xanthosine; Lipoprotein; Maltotriose; Maltodextrin; Oleandomycin; Isomaltotriose; Digalacturonate; 2-Aminoethylphosphonate; Galactose oligosaccharide; Methyl beta-D-galactoside; (E)-4-(Trimethylammonio)but-2-enoate; Octopine; Ciprofloxacin; Melibiose; Deoxyinosine; Vitamin B12; Fe(III)hydroxamate; Fe(III)dicitrate; Fe-enterobactin; Molybdate; Norfloxacin; Capsular polysaccharide; Lipo-oligosaccharide; Teichoic acid; Hemine; Sparfloxacin; Moxifloxacin; Polymyxin B; Colistin sulfate; Fe2+; Fe3+; Alkanesulfonate; Coelichelin; AI-2; Mannopine; Nickel(2+); N-Formyl-4-amino-5-aminomethyl-2-methylpyrimidine; alpha-1,5-L-Arabinobiose; alpha-1,5-L-Arabinotriose; alpha-1,5-L-Arabinotetraose; Aldotetraouronic acid; Tungstate; D-Galactofuranose; S-Methyl-L-cysteine; Maltotetraose
